Complex alcohol metabolism in Saccharomyces cerevisiae S288C
Subsystem of Model Exported from COBRA Toolbox (hongzhonglu/yeast_GEM_multi_omics_analysis), a genome-scale metabolic model of Saccharomyces cerevisiae S288C. It holds 8 reactions and 10 genes.

1. 3-methyl-2-oxobutanoate decarboxylase (r_0062)
   3-methyl-2-oxobutanoate + H+ -> CO2 + isobutyraldehyde  (cytoplasm)
   Genes: PDC6 or PDC1 or PDC5

2. aldehyde dehydrogenase (isobutyl alcohol, NAD) (r_0182)
   H+ + isobutyraldehyde + NADH -> isobutanol + NAD  (cytoplasm)
   Genes: ADH5 or SFA1 or ADH1

3. aldehyde dehydrogenase (isobutyl alcohol, NADP) (r_0184)
   H+ + isobutyraldehyde + NADPH -> isobutanol + NADP(+)  (cytoplasm)
   Genes: ADH7 or ADH6

4. 3-methyl-2-oxopentanoate decarboxylase (r_0064)
   (S)-3-methyl-2-oxopentanoate + H+ -> 2-methylbutanal + CO2  (cytoplasm)
   Genes: THI3 or PDC6 or PDC1 or PDC5

5. aldehyde dehydrogenase (2-methylbutanol, NAD) (r_0166)
   2-methylbutanal + H+ + NADH -> 2-methylbutanol + NAD  (cytoplasm)
   Genes: ADH5 or SFA1 or ADH1

6. aldehyde dehydrogenase (2-methylbutanol, NADP) (r_0168)
   2-methylbutanal + H+ + NADPH -> 2-methylbutanol + NADP(+)  (cytoplasm)
   Genes: ADH7 or YPR1 or ADH6

7. aldehyde dehydrogenase (isoamyl alcohol, NAD) (r_0179)
   3-methylbutanal + H+ + NADH -> isoamylol + NAD  (cytoplasm)
   Genes: ADH5 or SFA1 or ADH1
   Note: MetaNetX ID curated (PR #220)

8. aldehyde dehydrogenase (isoamyl alcohol, NADP) (r_0181)
   3-methylbutanal + H+ + NADPH -> isoamylol + NADP(+)  (cytoplasm)
   Genes: ADH7 or ADH6
   Note: MetaNetX ID curated (PR #220)

Genes: PDC6, PDC1, PDC5, THI3, ADH5, SFA1, ADH1, ADH7, YPR1, ADH6